Cardiolipin Biosynthesis CL(i-12:0/i-16:0/i-12:0/a-25:0) (SMP0052467, PW053375)

Organism: Homo sapiens
Category: Disease

Description:
Cardiolipin (CL) is an important component of the inner mitochondrial membrane where it constitutes about 20% of the total lipid composition. It is essential for the optimal function of numerous enzymes that are involved in mitochondrial energy metabolism. (Wikipedia) Cardiolipin biosynthesis occurs mainly in the mitochondria, but there also exists an alternative synthesis route for CDP-diacylglycerol that takes place in the endoplasmic reticulum. This second route may supplement this pathway. All membrane-localized enzymes are coloured dark green in the image. First, dihydroxyacetone phosphate (or glycerone phosphate) from glycolysis is used by the cytosolic enzyme glycerol-3-phosphate dehydrogenase [NAD(+)] to synthesize sn-glycerol 3-phosphate. Second, the mitochondrial outer membrane enzyme glycerol-3-phosphate acyltransferase esterifies an acyl-group to the sn-1 position of sn-glycerol 3-phosphate to form 1-acyl-sn-glycerol 3-phosphate (lysophosphatidic acid or LPA). Third, the enzyme 1-acyl-sn-glycerol-3-phosphate acyltransferase converts LPA into phosphatidic acid (PA or 1,2-diacyl-sn-glycerol 3-phosphate) by esterifying an acyl-group to the sn-2 position of the glycerol backbone. PA is then transferred to the inner mitochondrial membrane to continue cardiolipin synthesis. Fourth, magnesium-dependent phosphatidate cytidylyltransferase catalyzes the conversion of PA into CDP-diacylglycerol. Fifth, CDP-diacylglycerol--glycerol-3-phosphate 3-phosphatidyltransferase synthesizes phosphatidylglycerophosphate (PGP). Sixth, phosphatidylglycerophosphatase and protein-tyrosine phosphatase dephosphorylates PGP to form phosphatidylglycerol (PG). Last, cardiolipin synthase catalyzes the synthesis of cardiolipin by transferring a phosphatidyl group from a second CDP-diacylglycerol to PG. It requires a divalent metal cation cofactor. Newly synthesized cardiolipins undergo remodeling, a process carried out by the enzyme tafazzin. A mutated tafazzin gene disrupts this post-synthetic remodeling and causes Barth syndrome (BTHS), an X-linked human disease (PMID: 16973164). BTHS patients seem to lack acyl specificity and consequently, many potential cardiolipin species can exist (PMID: 16226238).

Steps:
1. NADH + Dihydroxyacetone phosphate + Hydrogen Ion => NAD + Glycerol 3-phosphate; catalysed by Glycerol-3-phosphate dehydrogenase [NAD(+)], cytoplasmic (GPD1)
2. Isododecanoyl-CoA + Glycerol 3-phosphate => Coenzyme A + LPA(i-12:0/0:0); catalysed by Glycerol-3-phosphate acyltransferase 1, mitochondrial (GPAM)
3. LPA(i-12:0/0:0) + Isohexadecanoyl-CoA => Coenzyme A + PA(i-12:0/i-16:0); catalysed by 1-acyl-sn-glycerol-3-phosphate acyltransferase epsilon (AGPAT5)
4. Cytidine triphosphate + PA(i-12:0/i-16:0) => CDP-DG(i-12:0/i-16:0) + Pyrophosphate; catalysed by Phosphatidate cytidylyltransferase 2 (CDS2); EC 2.7.7.41
5. CDP-DG(i-12:0/i-16:0) + Glycerol 3-phosphate => Cytidine monophosphate + PGP(i-12:0/i-16:0); catalysed by CDP-diacylglycerol--glycerol-3-phosphate 3-phosphatidyltransferase, mitochondrial (PGS1); EC 2.7.8.5
6. Water + PGP(i-12:0/i-16:0) => PG(i-12:0/i-16:0) + Phosphate; catalysed by Phosphatidylglycerophosphatase and protein-tyrosine phosphatase 1 (PTPMT1)
7. CDP-DG(i-12:0/a-25:0) + PG(i-12:0/i-16:0) => Cytidine monophosphate + CL(i-12:0/i-16:0/i-12:0/a-25:0); catalysed by Cardiolipin synthase (CRLS1)

Linked pathways:
Glycolysis via Dihydroxyacetone phosphate

Proteins:
Phosphatidate cytidylyltransferase 2 (CDS2, O95674); Cardiolipin synthase (CRLS1, Q9UJA2); CDP-diacylglycerol--glycerol-3-phosphate 3-phosphatidyltransferase, mitochondrial (PGS1, Q32NB8); Glycerol-3-phosphate acyltransferase 1, mitochondrial (GPAM, Q9HCL2); Glycerol-3-phosphate dehydrogenase [NAD(+)], cytoplasmic (GPD1, P21695); Phosphatidylglycerophosphatase and protein-tyrosine phosphatase 1 (PTPMT1, Q8WUK0); 1-acyl-sn-glycerol-3-phosphate acyltransferase epsilon (AGPAT5, Q9NUQ2)

Metabolites:
CDP-DG(i-12:0/a-25:0); CDP-DG(i-12:0/i-16:0); CL(i-12:0/i-16:0/i-12:0/a-25:0); Coenzyme A; Cytidine monophosphate; Cytidine triphosphate; Dihydroxyacetone phosphate; Glycerol 3-phosphate; Hydrogen Ion; Isododecanoyl-CoA; Isohexadecanoyl-CoA; LPA(i-12:0/0:0); NAD; NADH; PA(i-12:0/i-16:0); PG(i-12:0/i-16:0); PGP(i-12:0/i-16:0); Phosphate; Pyrophosphate; Water

References:
PMID 16678169, PMID 21173190, PMID 22409430, PMID 18238778, PMID 16460752, PMID 24549054, PMID 7772607, PMID 14702039, PMID 17974005